One subsystem of SRR9222366.asm1 (Gibbons-Lab/2021_microbiome_course_data), a genome-scale metabolic model of an organism or community that the file does not name: 16 reactions and 17 genes.
The model file names no subsystems; reactions are grouped by the subsystem or pathway that their identifiers have in BiGG, VMH, KEGG or MetaCyc, so a group may be only a fragment of its pathway.

- N-Acetyl-D-mannosamine + H2O + Phosphoenolpyruvate ⇌ N-Acetylneuraminate + Phosphate in the cytosol. N-Acetylneuraminate pyruvate-lyase (EC 2.5.1.56), no gene assigned. Rhea 19273, 19274; KEGG R01804; MetaNetX MNXR95297.
- 2 Undecaprenyl-diphospho-N-acetylmuramoyl-(N-acetylglucosamine)-L-ala-D-glu-meso-2,6-diaminopimeloyl-D-ala-D-ala [cytosol] → 2 H+ [cytosol] + Two linked disacharide pentapeptide murein units (uncrosslinked, middle of chain) [periplasm] + 2 Undecaprenyl diphosphate [cytosol]. Murein polymerizing transglycosylase, encoded by k79_1581_1 or k79_3195_3 or k79_3329_8 or k79_7309_1 or k79_7768_5 or (k79_3021_3 and k79_3195_3) or (k79_3021_3 and k79_7309_1) or (k79_3021_3 and k79_3195_1 and k79_8845_2) or (k79_3021_3 and k79_7309_1 and k79_8845_2) or (k79_3021_3 and k79_7768_5 and k79_8845_2). MetaNetX MNXR143249.
- Two linked disacharide pentapeptide murein units (uncrosslinked, middle of chain) → D-Alanine + Two disacharide linked murein units, pentapeptide crosslinked tetrapeptide (A2pm->D-ala) (middle of chain) in the periplasm. Murein crosslinking transpeptidase 1A:(A2pm->D-ala) (periplasm), encoded by k79_1581_1 or k79_1798_1 or k79_2416_3 or k79_2913_3 or k79_298_5 or k79_3195_1 or k79_3195_3 or k79_3329_8 or k79_5502_13 or k79_7768_5 or (k79_298_5 and k79_3195_3 and k79_5502_13). MetaNetX MNXR101426.
- H2O + Two disacharide linked murein units, pentapeptide crosslinked tetrapeptide (A2pm->D-ala) (middle of chain) → D-Alanine + Two disacharide linked murein units, tetrapeptide corsslinked tetrapeptide (A2pm->D-ala) (middle of chain) in the periplasm. Murein D,D-carboxypeptidase (murein5px4p) (periplasm) (EC 3.4.16.4), encoded by k79_5363_1 or k79_5801_2. MetaNetX MNXR143206.
- H2O + Two disacharide linked murein units, pentapeptide crosslinked tetrapeptide (A2pm->D-ala) (middle of chain) → D-Alanyl-D-alanine + Two disacharide linked murein units, tripeptide crosslinked tetrapeptide (A2pm->D-ala) (middle of chain) in the periplasm. Murein L,D-carboxypeptidase (murein5px4p) (periplasm) (EC 3.4.17.13), encoded by k79_1896_2. MetaNetX MNXR143237.
- Two linked disacharide pentapeptide murein units (uncrosslinked, middle of chain) → D-Alanyl-D-alanine + Two disacharide linked murein units, pentapeptide corsslinked tripeptide (A2pm->A2pm) (middle of chain) in the periplasm. Murein crosslinking transpeptidase 1B:(A2pm->A2pm) (periplasm), encoded by k79_1581_1 or k79_2416_3 or k79_3195_1 or k79_3195_3 or k79_3329_8 or k79_7768_5. MetaNetX MNXR143204.
- H2O + Two disacharide linked murein units, pentapeptide corsslinked tripeptide (A2pm->A2pm) (middle of chain) → D-Alanyl-D-alanine + Two disacharide linked murein units, tripeptide crosslinked tripeptide (A2pm->A2pm) (middle of chain) in the periplasm. Murein L,D-carboxypeptidase (murein5px3p) (periplasm) (EC 3.4.17.13), encoded by k79_1896_2. MetaNetX MNXR143241.
- H2O + Two linked disacharide pentapeptide murein units (uncrosslinked, middle of chain) → D-Alanine + Two linked disacharide pentapeptide and tetrapeptide murein units (uncrosslinked, middle of chain) in the periplasm. Murein D,D-carboxypeptidase (murein5p5p) (periplasm) (EC 3.4.16.4), encoded by k79_5363_1 or k79_5801_2. MetaNetX MNXR101431.
- H2O + Two linked disacharide pentapeptide and tetrapeptide murein units (uncrosslinked, middle of chain) → D-Alanine + Two linked disacharide tetrapeptide murein units (uncrosslinked, middle of chain) in the periplasm. Murein D,D-carboxypeptidase (murein5p4p) (periplasm) (EC 3.4.16.4), encoded by k79_5363_1 or k79_5801_2. MetaNetX MNXR143208.
- H2O + Two linked disacharide tetrapeptide murein units (uncrosslinked, middle of chain) → D-Alanine + Two linked disacharide tetrapeptide and tripeptide murein units (uncrosslinked, middle of chain) in the periplasm. Murein L,D-carboxypeptidase (murein4p4p) (periplasm) (EC 3.4.17.13), encoded by k79_1896_2. MetaNetX MNXR143238.
- H2O + Two linked disacharide tetrapeptide and tripeptide murein units (uncrosslinked, middle of chain) → D-Alanine + Two linked disacharide tripeptide murein units (uncrosslinked, middle of chain) in the periplasm. Murein L,D-carboxypeptidase (murein4p3p) (periplasm) (EC 3.4.17.13), encoded by k79_1896_2. MetaNetX MNXR143240.
- H2O + Two linked disacharide pentapeptide murein units (uncrosslinked, middle of chain) → D-Alanyl-D-alanine + Two linked disacharide pentapeptide and tripeptide murein units (uncrosslinked, middle of chain) in the periplasm. Murein L,D-carboxypeptidase (murein5p5p) (periplasm) (EC 3.4.17.13), encoded by k79_1896_2. MetaNetX MNXR143239.
- H2O + Two linked disacharide pentapeptide and tripeptide murein units (uncrosslinked, middle of chain) → D-Alanine + Two linked disacharide tetrapeptide and tripeptide murein units (uncrosslinked, middle of chain) in the periplasm. Murein D,D-carboxypeptidase (murein5p3p) (periplasm) (EC 3.4.16.4), encoded by k79_5363_1 or k79_5801_2. MetaNetX MNXR143209.
- Two linked disacharide pentapeptide murein units (uncrosslinked, middle of chain) [periplasm] + Undecaprenyl-diphospho-N-acetylmuramoyl-(N-acetylglucosamine)-L-ala-D-glu-meso-2,6-diaminopimeloyl-D-ala-D-ala [cytosol] → H+ [cytosol] + Three linked disacharide pentapeptide murein units (uncrosslinked, middle of chain) [periplasm] + Undecaprenyl diphosphate [cytosol]. Murein polymerizing transglycosylase 2 (three linked units), encoded by k79_1282_1 or k79_1581_1 or k79_3195_3 or k79_7309_1 or (k79_3021_3 and k79_3195_3) or (k79_3021_3 and k79_7309_1) or (k79_3021_3 and k79_3195_1 and k79_8845_2) or (k79_3021_3 and k79_7309_1 and k79_8845_2) or (k79_3021_3 and k79_7768_5 and k79_8845_2). MetaNetX MNXR143250.
- Three linked disacharide pentapeptide murein units (uncrosslinked, middle of chain) → 2 D-Alanine + Three disacharide linked murein units (pentapeptide crosslinked tetrapeptide (A2pm->D-ala) tetrapeptide corsslinked tetrapeptide (A2pm->D-ala)) (middle of chain) in the periplasm. Murein crosslinking transpeptidase 1A:(A2pm->D-ala) (periplasm), encoded by k79_1581_1 or k79_1798_1 or k79_2416_3 or k79_2913_3 or k79_298_5 or k79_3195_1 or k79_3195_3 or k79_3329_8 or k79_5502_13 or k79_7768_5 or (k79_298_5 and k79_3195_3 and k79_5502_13). MetaNetX MNXR143205.
- H2O + Three disacharide linked murein units (pentapeptide crosslinked tetrapeptide (A2pm->D-ala) tetrapeptide corsslinked tetrapeptide (A2pm->D-ala)) (middle of chain) → D-Alanine + Three disacharide linked murein units (tetrapeptide crosslinked tetrapeptide (A2pm->D-ala) & tetrapeptide corsslinked tetrapeptide (A2pm->D-ala)) (middle of chain) in the periplasm. Murein D,D-carboxypeptidase (murein5px4px4p) (periplasm) (EC 3.4.16.4), encoded by k79_5363_1 or k79_5801_2. MetaNetX MNXR143207.

Genes: k79_1581_1, k79_1798_1, k79_2416_3, k79_2913_3, k79_298_5, k79_3195_1, k79_3195_3, k79_3329_8, k79_5502_13, k79_7768_5, k79_5363_1, k79_5801_2, k79_1896_2, k79_7309_1, k79_3021_3, k79_8845_2, k79_1282_1

Subsystem: Murein Biosynthesis